A KEGG organism pathway
Organism: Nocardia farcinica NCTC11134 (Prokaryotes > Bacteria > Actinomycetota > Nocardia)
Projected from a reference pathway through KEGG orthologs, so not all of it need apply to this organism.
Only part of this genome's gene assignments is listed here.

Reactions:
OPC8-CoA => trans-2-Enoyl-OPC8-CoA. OPC8-CoA + FAD <=> trans-2-Enoyl-OPC8-CoA + FADH2 (R07888, EC 1.3.3.6). Catalysed by acyl-CoA oxidase: ERS450000_01619.
3-Oxo-OPC8-CoA => OPC6-CoA. OPC6-CoA + Acetyl-CoA <=> CoA + 3-Oxo-OPC8-CoA (R07891, EC 2.3.1.16). Catalysed by acetyl-CoA acyltransferase: fadA_1 (ERS450000_00736), paaJ_2 (ERS450000_02015), fadA_2 (ERS450000_03714), paaJ_3 (ERS450000_03749), thlA (ERS450000_04317), fadI_2 (ERS450000_05322), fadA_4 (ERS450000_05583).
OPC6-CoA => trans-2-Enoyl-OPC6-CoA. OPC6-CoA + FAD <=> trans-2-Enoyl-OPC6-CoA + FADH2 (R07892, EC 1.3.3.6). Catalysed by acyl-CoA oxidase: ERS450000_01619.
3-Oxo-OPC6-CoA => OPC4-CoA. OPC4-CoA + Acetyl-CoA <=> CoA + 3-Oxo-OPC6-CoA (R07895, EC 2.3.1.16). Catalysed by acetyl-CoA acyltransferase: fadA_1, paaJ_2, fadA_2, paaJ_3, thlA, fadI_2, fadA_4.
OPC4-CoA => trans-2-Enoyl-OPC4-CoA. OPC4-CoA + FAD <=> trans-2-Enoyl-OPC4-CoA + FADH2 (R07896, EC 1.3.3.6). Catalysed by acyl-CoA oxidase: ERS450000_01619.
3-Oxo-OPC4-CoA => (+)-7-Isojasmonic acid CoA. (+)-7-Isojasmonic acid CoA + Acetyl-CoA <=> CoA + 3-Oxo-OPC4-CoA (R07899, EC 2.3.1.16). Catalysed by acetyl-CoA acyltransferase: fadA_1, paaJ_2, fadA_2, paaJ_3, thlA, fadI_2, fadA_4.

This pathway is alpha-Linolenic acid metabolism - Nocardia farcinica NCTC11134.
KEGG pathway nfr00592
Class: Metabolism > Lipid metabolism
